superpathway of chorismate metabolism in Meiothermus taiwanensis
Subsystem of 172827.0 (lanl/friendlyNets), a genome-scale metabolic model of Meiothermus taiwanensis. It holds 4 reactions and 2 genes.
The model file names no subsystems; reactions are grouped by the subsystem or pathway that their identifiers have in BiGG, VMH, KEGG or MetaCyc, so a group may be only a fragment of its pathway.

reaction | equation | compartment | EC | gene rule | PMID
rxn00299_c0: GTP 7,8-8,9-dihydrolase | H2O + GTP => Formate + H+ + 7,8-Dihydroneopterin 3'-triphosphate | cytosol | 3.5.4.16 | WP_220452100.1 | -
rxn08333_c0: 1,4-dihydroxy-2-naphthoate octaprenyltransferase | 1-4-Dihydroxy-2-naphthoate + Farnesylfarnesylgeraniol => CO2 + PPi + 2-Demethylmenaquinol 8 | cytosol | 2.5.1.74 | - | -
rxn08130_c0: S-adenosylmethione:2-demthylmenaquinole methyltransferase (menaquinone 8) | S-Adenosyl-L-methionine + 2-Demethylmenaquinol 8 <=> S-Adenosyl-homocysteine + H+ + Menaquinol 8 | cytosol | 2.1.1.163 | WP_241768728.1 | -
rxn40674_c0: 5-demethylubiquinone-8 methyltransferase | S-Adenosyl-L-methionine + 2-Octaprenyl-3-methyl-5-hydroxy-6-methoxy-1,4-benzoquinone => S-Adenosyl-homocysteine + H+ + Ubiquinol-8 | cytosol | 2.1.1.64 | - | -